One subsystem of reduced_model_S37 (LewisLabUCSD/iCHO3K), a genome-scale metabolic model of an organism or community that the file does not name: 47 reactions and 37 genes.

- alpha galnac globoside [cytosol] ⇌ alpha galnac globoside [Golgi apparatus]. acgagbside hs intracellular transport, no gene assigned.
- n-acetyl-d-glucosamine [Golgi apparatus] ⇌ n-acetyl-d-glucosamine [cytosol]. N-acetyl-glucosamine golgi transport, encoded by Abcc1.
- acetate [cytosol] ⇌ acetate [Golgi apparatus]. acetate transport, Golgi apparatus, encoded by Slc16a13.
- cdp-ribitol [cytosol] → cdp-ribitol [Golgi apparatus]. CDP-ribitol transport, encoded by Slc38a2 or Slc7a2 or Slc6a14 or Slc7a1 or Slc38a1 or Slc38a4 or Slc7a3 or (Slc6a19 and Cltrn) or (Slc6a19 and Ace2).
- cdp c9h12n3o11p2 [cytosol] ⇌ CDP [Golgi apparatus]. CDP intracellular transport, encoded by Slc38a5 or Slc38a3.
- n-acylsphingosine [cytosol] ⇌ n-acylsphingosine [Golgi apparatus]. ceramide transport protein, encoded by Cert1.
- d-glucosyl-n-acylsphingosine [cytosol] ⇌ d-glucosyl-n-acylsphingosine [Golgi apparatus]. ceramide transport protein, encoded by Cert1.
- cmp c9h12n3o8p [Golgi apparatus] + cmp-n-acetylneuraminate [cytosol] ⇌ cmp-n-acetylneuraminate [Golgi apparatus] + cmp c9h12n3o8p [cytosol]. CMP-Sia Golgi transport via CMP antiport, encoded by Slc35a1.
- co2 [cytosol] ⇌ co2 [Golgi apparatus]. CO2 Golgi transport, no gene assigned.
- CoA [cytosol] ⇌ CoA [Golgi apparatus]. CoA transport in Golgi via diffusion, no gene assigned.
- digalactosylceramidesulfate [cytosol] ⇌ digalactosylceramidesulfate [Golgi apparatus]. digalsgalside hs intracellular transport, no gene assigned.
- digalactosylceramide [cytosol] ⇌ digalactosylceramide [Golgi apparatus]. digalside hs intracellular transport, no gene assigned.
- f1alpha [Golgi apparatus] ⇌ f1alpha [lysosome]. F1alpha transport (from golgi to lysosome), no gene assigned.
- iv3-a-neuac,iii3-a-fuc-nlc4cer [Golgi apparatus] ⇌ iv3-a-neuac,iii3-a-fuc-nlc4cer [cytosol]. blood group intracellular transport, no gene assigned.
- iv3-a-neu5ac,iii4-a-fuc-lc4cer [Golgi apparatus] ⇌ iv3-a-neu5ac,iii4-a-fuc-lc4cer [cytosol]. blood group intracellular transport, no gene assigned.
- (gal)4 (glc)1 (glcnac)3 (lfuc)3 (cer)1 (13 - 14) [Golgi apparatus] ⇌ (gal)4 (glc)1 (glcnac)3 (lfuc)3 (cer)1 (13 - 14) [cytosol]. blood group intracellular transport, no gene assigned.
- gal-glcnac-gal globoside [cytosol] ⇌ gal-glcnac-gal globoside [Golgi apparatus]. galacglcgalgbside hs intracellular transport, no gene assigned.
- gdp-l-fucose [cytosol] + gmp c10h12n5o8p [Golgi apparatus] ⇌ gdp-l-fucose [Golgi apparatus] + gmp c10h12n5o8p [cytosol]. GDPFuc Golgi transport via GMP antiport, encoded by Slc35c1.
- gdp c10h12n5o11p2 [cytosol] ⇌ gdp c10h12n5o11p2 [Golgi apparatus]. GDP cytosol - golgi transport, no gene assigned.
- d-glucose [cytosol] ⇌ d-glucose [Golgi apparatus]. glucose transport, Golgi apparatus, encoded by Slc2a1 or Slc50a1.
- gq1balpha [cytosol] ⇌ gq1balpha [Golgi apparatus]. gq1balpha hs intracellular transport, no gene assigned.
- h2o [cytosol] ⇌ h2o [Golgi apparatus]. H2O transport, Golgi apparatus, no gene assigned.
- atp c10h12n5o13p3 [Golgi apparatus] ⇌ atp c10h12n5o13p3 [cytosol]. HMR_6578, encoded by Arcn1 or Cope or Copa or Copb1 or Copg2 or Copg1 or Copb2.
- H+ [cytosol] + gdp c10h12n5o11p2 [cytosol] ⇌ H+ [Golgi apparatus] + gdp c10h12n5o11p2 [Golgi apparatus]. HMR_7743, encoded by Kpna6 or Xpo7 or Xpo6.
- 9-o-acetylated gd3 [cytosol] ⇌ 9-o-acetylated gd3 [Golgi apparatus]. oagd3 hs intracellular transport, no gene assigned.
- 9-o-acetylated gt3 [cytosol] ⇌ 9-o-acetylated gt3 [Golgi apparatus]. oagt3 hs intracellular transport, no gene assigned.
- 3'-phosphoadenosine 5'-phosphosulfate; (2r,3s,4r,5r)-5-(6-amino-9h-purin-9-yl)-4-hydroxy-2-({[(sulfonatooxy)phosphinato]oxy}methyl)oxolan-3-yl phosphate [cytosol] ⇌ 3'-phosphoadenosine 5'-phosphosulfate; (2r,3s,4r,5r)-5-(6-amino-9h-purin-9-yl)-4-hydroxy-2-({[(sulfonatooxy)phosphinato]oxy}methyl)oxolan-3-yl phosphate [Golgi apparatus]. 3'-Phosphoadenylyl sufate Golgi transport, encoded by Slc35b2.
- adenosine 3',5'-bismonophosphate [Golgi apparatus] → adenosine 3',5'-bismonophosphate [cytosol]. adenosine 3',5'-bisphosphate Golgi transport, no gene assigned.
- phosphatidylcholine [cytosol] ⇌ phosphatidylcholine [Golgi apparatus]. phosphatidylcholine scramblase, no gene assigned.
- phosphate [Golgi apparatus] → phosphate [cytosol]. phosphate transport, Golgi apparatus, no gene assigned.
- sphingomyelin betaine [cytosol] ⇌ sphingomyelin betaine [Golgi apparatus]. sphingomyelin intracellular transport, no gene assigned.
- 1-phosphatidyl-1d-myo-inositol(1-) [Golgi apparatus] ⇌ 1-phosphatidyl-1d-myo-inositol(1-) [cytosol]. SameRxns108, no gene assigned.
- phosphatidylinositol 4,5-bisphosphate [Golgi apparatus] ⇌ phosphatidylinositol 4,5-bisphosphate [cytosol]. SameRxns109, no gene assigned.
- trihexosyl ceramide [cytosol] ⇌ trihexosyl ceramide [Golgi apparatus]. SameRxns148, no gene assigned.
- gt3 [cytosol] ⇌ gt3 [Golgi apparatus]. SameRxns150, no gene assigned.
- atp c10h12n5o13p3 [Golgi apparatus] ⇌ atp c10h12n5o13p3 [extracellular space]. SameRxns165, no gene assigned.
- protein-linked serine or threonine residue (o-glycosylation site) [Golgi apparatus] ⇌ protein-linked serine or threonine residue (o-glycosylation site) [lysosome]. Ser/Thr transport (from golgi to lysosome), no gene assigned.
- xyl-l-ser (protein) [endoplasmic reticulum] → xyl-l-ser (protein) [Golgi apparatus]. Xyl-L-Ser (protein) transport from endoplasmic reticulum to Golgi apparatus, no gene assigned.
- (gal)1 (galnac)1 (glcnac)1 (ser/thr)1 [Golgi apparatus] → (gal)1 (galnac)1 (glcnac)1 (ser/thr)1 [extracellular space]. HMR 7182, no gene assigned.
- Diacylglycerol [Golgi apparatus] → Diacylglycerol [cytosol]. Diacylglycerol Golgi Export, no gene assigned.
- atp c10h12n5o13p3 [cytosol] + h2o [cytosol] + chsterol c [Golgi apparatus] → H+ [cytosol] + phosphate [cytosol] + adp c10h12n5o10p2 [cytosol] + chsterol c [cytosol]. cholesterol efflux (ATP depedent), golgi, encoded by Abca1.
- chsterol c [cytosol] ⇌ chsterol c [Golgi apparatus]. HMR 1916, encoded by Npc1 or Npc2.
- udpgalactose [cytosol] + ump c9h11n2o9p [Golgi apparatus] ⇌ ump c9h11n2o9p [cytosol] + udpgalactose [Golgi apparatus]. UDP-Gal Golgi transport via CMP antiport, encoded by Slc35a2.
- ump c9h11n2o9p [cytosol] + udp-d-glucuronate [Golgi apparatus] ⇌ udp-d-glucuronate [cytosol] + ump c9h11n2o9p [Golgi apparatus]. UDPGlcA Golgi transport via UMP antiport, no gene assigned.
- udp-d-xylose [cytosol] + ump c9h11n2o9p [Golgi apparatus] ⇌ ump c9h11n2o9p [cytosol] + udp-d-xylose [Golgi apparatus]. UDP-Xyl Golgi transport via CMP antiport, encoded by Slc35b4.
- udp-n-acetyl-d-galactosamine [cytosol] + ump c9h11n2o9p [Golgi apparatus] ⇌ ump c9h11n2o9p [cytosol] + udp-n-acetyl-d-galactosamine [Golgi apparatus]. UDP-GalNAc Golgi transport via CMP antiport, encoded by Slc35a2.
- udp-n-acetyl-d-glucosamine [cytosol] + ump c9h11n2o9p [Golgi apparatus] ⇌ ump c9h11n2o9p [cytosol] + udp-n-acetyl-d-glucosamine [Golgi apparatus]. UDP-GlcNAc Golgi transport via CMP antiport, encoded by Slc35a3 or Slc35b4 or Slc35d2.

Genes: Abcc1, Slc16a13, Slc38a2, Slc7a2, Slc6a14, Slc7a1, Slc38a1, Slc38a4, Slc7a3, Slc6a19, Cltrn, Ace2, Slc38a5, Slc38a3, Cert1, Abca1, Slc35a1, Slc35c1, Slc2a1, Slc50a1, Npc1, Npc2, Arcn1, Cope, Copa, Copb1, Copg2, Copg1, Copb2, Kpna6, Xpo7, Xpo6, Slc35b2, Slc35a2, Slc35b4, Slc35a3, Slc35d2

Subsystem: TRANSPORT, GOLGI APPARATUS